A KEGG organism pathway
Organism: Bacteroides caecimuris (Prokaryotes > Bacteria > Bacteroidota > Bacteroides)
Genes are placed on KEGG's reference pathway by orthology. The organism may not use every step.
Only part of this genome's gene assignments is listed here. (part 1 of 5)

Reaction sequence 1:
1. Acetyl-[acyl-carrier protein] + Malonyl-[acyl-carrier protein] <=> Acetoacetyl-[acp]. Acetyl-[acyl-carrier protein] + Malonyl-[acyl-carrier protein] <=> Acetoacetyl-[acp] + CO2 + Acyl-carrier protein (R04355, EC 2.3.1.179). Catalysed by 3-oxoacyl-[acyl-carrier-protein] synthase II: A4V03_19180.
2. Acetoacetyl-[acp] <=> (3R)-3-Hydroxybutanoyl-[acyl-carrier protein]. (3R)-3-Hydroxybutanoyl-[acyl-carrier protein] + NADP+ <=> Acetoacetyl-[acp] + NADPH + H+ (R04533, EC 1.1.1.100). Catalysed by 3-oxoacyl-[acyl-carrier protein] reductase: A4V03_00890.
3. (3R)-3-Hydroxybutanoyl-[acyl-carrier protein] <=> But-2-enoyl-[acyl-carrier protein]. (3R)-3-Hydroxybutanoyl-[acyl-carrier protein] <=> But-2-enoyl-[acyl-carrier protein] + H2O (R04428, EC 4.2.1.59). Catalysed by UDP-3-O-[3-hydroxymyristoyl] N-acetylglucosamine deacetylase / 3-hydroxyacyl-[acyl-carrier-protein] dehydratase: A4V03_02545.
4. But-2-enoyl-[acyl-carrier protein] <=> Butyryl-[acp]. Butyryl-[acp] + NAD+ <=> But-2-enoyl-[acyl-carrier protein] + NADH + H+ (R04429, EC 1.3.1.9). Catalysed by enoyl-[acyl-carrier protein] reductase I: A4V03_02500; enoyl-[acyl-carrier protein] reductase II: A4V03_11650. Alternatively: Butyryl-[acp] + NADP+ <=> But-2-enoyl-[acyl-carrier protein] + NADPH + H+ (R04430, EC 1.3.1.10). Catalysed by enoyl-[acyl-carrier protein] reductase I: A4V03_02500.
5. Butyryl-[acp] + Malonyl-[acyl-carrier protein] <=> 3-Oxohexanoyl-[acp]. Butyryl-[acp] + Malonyl-[acyl-carrier protein] <=> 3-Oxohexanoyl-[acp] + CO2 + Acyl-carrier protein (R04952, EC 2.3.1.179). Catalysed by 3-oxoacyl-[acyl-carrier-protein] synthase II: A4V03_19180.
6. 3-Oxohexanoyl-[acp] <=> (3R)-3-Hydroxyhexanoyl-[acyl-carrier protein]. (3R)-3-Hydroxyhexanoyl-[acyl-carrier protein] + NADP+ <=> 3-Oxohexanoyl-[acp] + NADPH + H+ (R04953, EC 1.1.1.100). Catalysed by 3-oxoacyl-[acyl-carrier protein] reductase: A4V03_00890.
7. (3R)-3-Hydroxyhexanoyl-[acyl-carrier protein] <=> trans-Hex-2-enoyl-[acp]. (3R)-3-Hydroxyhexanoyl-[acyl-carrier protein] <=> trans-Hex-2-enoyl-[acp] + H2O (R04954, EC 4.2.1.59). Catalysed by UDP-3-O-[3-hydroxymyristoyl] N-acetylglucosamine deacetylase / 3-hydroxyacyl-[acyl-carrier-protein] dehydratase: A4V03_02545.
8. trans-Hex-2-enoyl-[acp] <=> Hexanoyl-[acp]. Hexanoyl-[acp] + NAD+ <=> trans-Hex-2-enoyl-[acp] + NADH + H+ (R04955, EC 1.3.1.9). Catalysed by enoyl-[acyl-carrier protein] reductase I: A4V03_02500; enoyl-[acyl-carrier protein] reductase II: A4V03_11650. Alternatively: Hexanoyl-[acp] + NADP+ <=> trans-Hex-2-enoyl-[acp] + NADPH + H+ (R04956, EC 1.3.1.10). Catalysed by enoyl-[acyl-carrier protein] reductase I: A4V03_02500.
9. Hexanoyl-[acp] + Malonyl-[acyl-carrier protein] <=> 3-Oxooctanoyl-[acp]. Hexanoyl-[acp] + Malonyl-[acyl-carrier protein] <=> 3-Oxooctanoyl-[acp] + CO2 + Acyl-carrier protein (R04957, EC 2.3.1.179). Catalysed by 3-oxoacyl-[acyl-carrier-protein] synthase II: A4V03_19180.
10. 3-Oxooctanoyl-[acp] <=> (3R)-3-Hydroxyoctanoyl-[acyl-carrier protein]. (3R)-3-Hydroxyoctanoyl-[acyl-carrier protein] + NADP+ <=> 3-Oxooctanoyl-[acp] + NADPH + H+ (R04536, EC 1.1.1.100). Catalysed by 3-oxoacyl-[acyl-carrier protein] reductase: A4V03_00890.
11. (3R)-3-Hydroxyoctanoyl-[acyl-carrier protein] <=> trans-Oct-2-enoyl-[acp]. (3R)-3-Hydroxyoctanoyl-[acyl-carrier protein] <=> trans-Oct-2-enoyl-[acp] + H2O (R04537, EC 4.2.1.59). Catalysed by UDP-3-O-[3-hydroxymyristoyl] N-acetylglucosamine deacetylase / 3-hydroxyacyl-[acyl-carrier-protein] dehydratase: A4V03_02545.
12. trans-Oct-2-enoyl-[acp] <=> Octanoyl-[acp]. Octanoyl-[acp] + NAD+ <=> trans-Oct-2-enoyl-[acp] + NADH + H+ (R04958, EC 1.3.1.9). Catalysed by enoyl-[acyl-carrier protein] reductase I: A4V03_02500; enoyl-[acyl-carrier protein] reductase II: A4V03_11650. Alternatively: Octanoyl-[acp] + NADP+ <=> trans-Oct-2-enoyl-[acp] + NADPH + H+ (R04959, EC 1.3.1.10). Catalysed by enoyl-[acyl-carrier protein] reductase I: A4V03_02500.
13. Octanoyl-[acp] + Malonyl-[acyl-carrier protein] <=> 3-Oxodecanoyl-[acp]. Octanoyl-[acp] + Malonyl-[acyl-carrier protein] <=> 3-Oxodecanoyl-[acp] + CO2 + Acyl-carrier protein (R04960, EC 2.3.1.179). Catalysed by 3-oxoacyl-[acyl-carrier-protein] synthase II: A4V03_19180.
14. 3-Oxodecanoyl-[acp] <=> (3R)-3-Hydroxydecanoyl-[acyl-carrier protein]. (3R)-3-Hydroxydecanoyl-[acyl-carrier protein] + NADP+ <=> 3-Oxodecanoyl-[acp] + NADPH (R04534, EC 1.1.1.100). Catalysed by 3-oxoacyl-[acyl-carrier protein] reductase: A4V03_00890.
15. (3R)-3-Hydroxydecanoyl-[acyl-carrier protein] <=> trans-Dec-2-enoyl-[acp]. (3R)-3-Hydroxydecanoyl-[acyl-carrier protein] <=> trans-Dec-2-enoyl-[acp] + H2O (R04535, EC 4.2.1.59). Catalysed by UDP-3-O-[3-hydroxymyristoyl] N-acetylglucosamine deacetylase / 3-hydroxyacyl-[acyl-carrier-protein] dehydratase: A4V03_02545.
16. trans-Dec-2-enoyl-[acp] <=> Decanoyl-[acp]. Decanoyl-[acp] + NAD+ <=> trans-Dec-2-enoyl-[acp] + NADH + H+ (R04961, EC 1.3.1.9). Catalysed by enoyl-[acyl-carrier protein] reductase I: A4V03_02500; enoyl-[acyl-carrier protein] reductase II: A4V03_11650. Alternatively: Decanoyl-[acp] + NADP+ <=> trans-Dec-2-enoyl-[acp] + NADPH + H+ (R04962, EC 1.3.1.10). Catalysed by enoyl-[acyl-carrier protein] reductase I: A4V03_02500.
17. Decanoyl-[acp] + Malonyl-[acyl-carrier protein] <=> 3-Oxododecanoyl-[acp]. Decanoyl-[acp] + Malonyl-[acyl-carrier protein] <=> 3-Oxododecanoyl-[acp] + CO2 + Acyl-carrier protein (R04963, EC 2.3.1.179). Catalysed by 3-oxoacyl-[acyl-carrier-protein] synthase II: A4V03_19180.
18. 3-Oxododecanoyl-[acp] <=> (3R)-3-Hydroxydodecanoyl-[acyl-carrier protein]. (3R)-3-Hydroxydodecanoyl-[acyl-carrier protein] + NADP+ <=> 3-Oxododecanoyl-[acp] + NADPH + H+ (R04964, EC 1.1.1.100). Catalysed by 3-oxoacyl-[acyl-carrier protein] reductase: A4V03_00890.
19. (3R)-3-Hydroxydodecanoyl-[acyl-carrier protein] <=> trans-Dodec-2-enoyl-[acp]. (3R)-3-Hydroxydodecanoyl-[acyl-carrier protein] <=> trans-Dodec-2-enoyl-[acp] + H2O (R04965, EC 4.2.1.59). Catalysed by UDP-3-O-[3-hydroxymyristoyl] N-acetylglucosamine deacetylase / 3-hydroxyacyl-[acyl-carrier-protein] dehydratase: A4V03_02545.
20. trans-Dodec-2-enoyl-[acp] <=> Dodecanoyl-[acyl-carrier protein]. Dodecanoyl-[acyl-carrier protein] + NAD+ <=> trans-Dodec-2-enoyl-[acp] + NADH + H+ (R04724, EC 1.3.1.9). Catalysed by enoyl-[acyl-carrier protein] reductase I: A4V03_02500; enoyl-[acyl-carrier protein] reductase II: A4V03_11650. Alternatively: Dodecanoyl-[acyl-carrier protein] + NADP+ <=> trans-Dodec-2-enoyl-[acp] + NADPH + H+ (R04725, EC 1.3.1.10). Catalysed by enoyl-[acyl-carrier protein] reductase I: A4V03_02500.
21. Dodecanoyl-[acyl-carrier protein] + Malonyl-[acyl-carrier protein] <=> 3-Oxotetradecanoyl-[acp]. Dodecanoyl-[acyl-carrier protein] + Malonyl-[acyl-carrier protein] <=> 3-Oxotetradecanoyl-[acp] + CO2 + Acyl-carrier protein (R04726, EC 2.3.1.179). Catalysed by 3-oxoacyl-[acyl-carrier-protein] synthase II: A4V03_19180.
22. 3-Oxotetradecanoyl-[acp] <=> (3R)-3-Hydroxytetradecanoyl-[acyl-carrier protein]. (3R)-3-Hydroxytetradecanoyl-[acyl-carrier protein] + NADP+ <=> 3-Oxotetradecanoyl-[acp] + NADPH + H+ (R04566, EC 1.1.1.100). Catalysed by 3-oxoacyl-[acyl-carrier protein] reductase: A4V03_00890.
23. (3R)-3-Hydroxytetradecanoyl-[acyl-carrier protein] <=> trans-Tetradec-2-enoyl-[acp]. (3R)-3-Hydroxytetradecanoyl-[acyl-carrier protein] <=> trans-Tetradec-2-enoyl-[acp] + H2O (R04568, EC 4.2.1.59). Catalysed by UDP-3-O-[3-hydroxymyristoyl] N-acetylglucosamine deacetylase / 3-hydroxyacyl-[acyl-carrier-protein] dehydratase: A4V03_02545.
24. trans-Tetradec-2-enoyl-[acp] <=> Tetradecanoyl-[acp]. Tetradecanoyl-[acp] + NAD+ <=> trans-Tetradec-2-enoyl-[acp] + NADH + H+ (R04966, EC 1.3.1.9). Catalysed by enoyl-[acyl-carrier protein] reductase I: A4V03_02500; enoyl-[acyl-carrier protein] reductase II: A4V03_11650. Alternatively: Tetradecanoyl-[acp] + NADP+ <=> trans-Tetradec-2-enoyl-[acp] + NADPH + H+ (R04967, EC 1.3.1.10). Catalysed by enoyl-[acyl-carrier protein] reductase I: A4V03_02500.
25. Tetradecanoyl-[acp] + Malonyl-[acyl-carrier protein] <=> 3-Oxohexadecanoyl-[acp]. Tetradecanoyl-[acp] + Malonyl-[acyl-carrier protein] <=> 3-Oxohexadecanoyl-[acp] + CO2 + Acyl-carrier protein (R04968, EC 2.3.1.179). Catalysed by 3-oxoacyl-[acyl-carrier-protein] synthase II: A4V03_19180.
26. 3-Oxohexadecanoyl-[acp] <=> (3R)-3-Hydroxypalmitoyl-[acyl-carrier protein]. (3R)-3-Hydroxypalmitoyl-[acyl-carrier protein] + NADP+ <=> 3-Oxohexadecanoyl-[acp] + NADPH + H+ (R04543, EC 1.1.1.100). Catalysed by 3-oxoacyl-[acyl-carrier protein] reductase: A4V03_00890.
27. (3R)-3-Hydroxypalmitoyl-[acyl-carrier protein] <=> trans-Hexadec-2-enoyl-[acp]. (3R)-3-Hydroxypalmitoyl-[acyl-carrier protein] <=> trans-Hexadec-2-enoyl-[acp] + H2O (R04544, EC 4.2.1.59). Catalysed by UDP-3-O-[3-hydroxymyristoyl] N-acetylglucosamine deacetylase / 3-hydroxyacyl-[acyl-carrier-protein] dehydratase: A4V03_02545.
28. trans-Hexadec-2-enoyl-[acp] <=> Hexadecanoyl-[acp]. Hexadecanoyl-[acp] + NAD+ <=> trans-Hexadec-2-enoyl-[acp] + NADH + H+ (R04969, EC 1.3.1.9). Catalysed by enoyl-[acyl-carrier protein] reductase I: A4V03_02500; enoyl-[acyl-carrier protein] reductase II: A4V03_11650. Alternatively: Hexadecanoyl-[acp] + NADP+ <=> trans-Hexadec-2-enoyl-[acp] + NADPH + H+ (R04970, EC 1.3.1.10). Catalysed by enoyl-[acyl-carrier protein] reductase I: A4V03_02500.

Reaction sequence 2 (genes listed for only part of it):
1. GTP <=> Formamidopyrimidine nucleoside triphosphate. GTP + H2O <=> Formamidopyrimidine nucleoside triphosphate (R00428, EC 3.5.4.16). Catalysed by GTP cyclohydrolase IA: A4V03_01615.
2. Formamidopyrimidine nucleoside triphosphate <=> 2,5-Diaminopyrimidine nucleoside triphosphate. Formamidopyrimidine nucleoside triphosphate + H2O <=> 2,5-Diaminopyrimidine nucleoside triphosphate + Formate (R05046, EC 3.5.4.16). Catalysed by GTP cyclohydrolase IA: A4V03_01615.
3. 2,5-Diaminopyrimidine nucleoside triphosphate <=> 2,5-Diamino-6-(5'-triphosphoryl-3',4'-trihydroxy-2'-oxopentyl)-amino-4-oxopyrimidine (R05048, EC 3.5.4.16). Catalysed by GTP cyclohydrolase IA: A4V03_01615.
4. 2,5-Diamino-6-(5'-triphosphoryl-3',4'-trihydroxy-2'-oxopentyl)-amino-4-oxopyrimidine <=> 7,8-Dihydroneopterin 3'-triphosphate. 7,8-Dihydroneopterin 3'-triphosphate + H2O <=> 2,5-Diamino-6-(5'-triphosphoryl-3',4'-trihydroxy-2'-oxopentyl)-amino-4-oxopyrimidine (R04639, EC 3.5.4.16). Catalysed by GTP cyclohydrolase IA: A4V03_01615.
5. 7,8-Dihydroneopterin 3'-triphosphate <=> Dihydroneopterin phosphate. Reaction R04638.
6. Dihydroneopterin phosphate <=> 7,8-Dihydroneopterin. Reaction R04621.
  Alternative to steps 5-6: 7,8-Dihydroneopterin 3'-triphosphate <=> 7,8-Dihydroneopterin. 7,8-Dihydroneopterin 3'-triphosphate + 3 H2O <=> 7,8-Dihydroneopterin + 3 Orthophosphate (R04620, EC 3.1.3.1). Catalysed by alkaline phosphatase: A4V03_00655.
7. 7,8-Dihydroneopterin <=> 6-(Hydroxymethyl)-7,8-dihydropterin. 7,8-Dihydroneopterin <=> Glycolaldehyde + 6-(Hydroxymethyl)-7,8-dihydropterin (R03504, EC 4.1.2.25). Catalysed by 7,8-dihydroneopterin aldolase/epimerase/oxygenase: A4V03_13840.
8. 6-(Hydroxymethyl)-7,8-dihydropterin <=> 6-Hydroxymethyl-7,8-dihydropterin diphosphate. ATP + 6-(Hydroxymethyl)-7,8-dihydropterin <=> AMP + 6-Hydroxymethyl-7,8-dihydropterin diphosphate (R03503, EC 2.7.6.3). Catalysed by 2-amino-4-hydroxy-6-hydroxymethyldihydropteridine diphosphokinase: A4V03_08970, A4V03_18440.
9. From the product of step 7: 6-(Hydroxymethyl)-7,8-dihydropterin <=> Dihydropteroate. 6-(Hydroxymethyl)-7,8-dihydropterin + 4-Aminobenzoate <=> Dihydropteroate + H2O (R03066, EC 2.5.1.15). Catalysed by dihydropteroate synthase: A4V03_00410.
10. From the product of step 8: 6-Hydroxymethyl-7,8-dihydropterin diphosphate <=> Dihydropteroate. 6-Hydroxymethyl-7,8-dihydropterin diphosphate + 4-Aminobenzoate <=> Diphosphate + Dihydropteroate (R03067, EC 2.5.1.15). Catalysed by dihydropteroate synthase: A4V03_00410.
11. Dihydropteroate <=> Dihydrofolate. ATP + Dihydropteroate + L-Glutamate <=> ADP + Orthophosphate + Dihydrofolate (R02237, EC 6.3.2.12, 6.3.2.17). Catalysed by dihydrofolate synthase / folylpolyglutamate synthase: A4V03_10900.
12. Dihydrofolate <=> Tetrahydrofolate. Tetrahydrofolate + NAD+ <=> Dihydrofolate + NADH + H+ (R00936, EC 1.5.1.3). Catalysed by dihydrofolate reductase: A4V03_13370. Alternatively: Tetrahydrofolate + NADP+ <=> Dihydrofolate + NADPH + H+ (R00939, EC 1.5.1.3). Catalysed by dihydrofolate reductase: A4V03_13370.

Reaction sequence 3:
1. Pyruvate <=> (S)-2-Acetolactate. (S)-2-Acetolactate + CO2 <=> 2 Pyruvate (R00226, EC 2.2.1.6). Catalysed by acetolactate synthase I/II/III large subunit: A4V03_13515; acetolactate synthase I/III small subunit: A4V03_13510.
2. (S)-2-Acetolactate <=> 3-Hydroxy-3-methyl-2-oxobutanoic acid (R05071, EC 1.1.1.86). Catalysed by ketol-acid reductoisomerase: A4V03_13500.
3. 3-Hydroxy-3-methyl-2-oxobutanoic acid => (R)-2,3-Dihydroxy-3-methylbutanoate. (R)-2,3-Dihydroxy-3-methylbutanoate + NADP+ <=> 3-Hydroxy-3-methyl-2-oxobutanoic acid + NADPH + H+ (R04440, EC 1.1.1.86). Catalysed by ketol-acid reductoisomerase: A4V03_13500.
  Alternative to steps 2-3: (S)-2-Acetolactate => (R)-2,3-Dihydroxy-3-methylbutanoate. (R)-2,3-Dihydroxy-3-methylbutanoate + NADP+ <=> (S)-2-Acetolactate + NADPH + H+ (R04439, EC 1.1.1.86). Catalysed by ketol-acid reductoisomerase: A4V03_13500.
4. (R)-2,3-Dihydroxy-3-methylbutanoate <=> 3-Methyl-2-oxobutanoic acid. (R)-2,3-Dihydroxy-3-methylbutanoate <=> 3-Methyl-2-oxobutanoic acid + H2O (R04441, EC 4.2.1.9). Catalysed by dihydroxy-acid dehydratase: A4V03_13520.
5. 3-Methyl-2-oxobutanoic acid <=> L-Valine. L-Valine + 2-Oxoglutarate <=> 3-Methyl-2-oxobutanoic acid + L-Glutamate (R01214, EC 2.6.1.42). Catalysed by branched-chain amino acid aminotransferase: A4V03_01450.
6. New starting compound: 2-Oxobutanoate <=> (S)-2-Aceto-2-hydroxybutanoate. Pyruvate + 2-Oxobutanoate <=> (S)-2-Aceto-2-hydroxybutanoate + CO2 (R08648, EC 2.2.1.6). Catalysed by acetolactate synthase I/II/III large subunit: A4V03_13515; acetolactate synthase I/III small subunit: A4V03_13510.
7. (S)-2-Aceto-2-hydroxybutanoate <=> (R)-3-Hydroxy-3-methyl-2-oxopentanoate (R05069, EC 1.1.1.86). Catalysed by ketol-acid reductoisomerase: A4V03_13500.
8. (R)-3-Hydroxy-3-methyl-2-oxopentanoate => (R)-2,3-Dihydroxy-3-methylpentanoate. (R)-2,3-Dihydroxy-3-methylpentanoate + NADP+ <=> (R)-3-Hydroxy-3-methyl-2-oxopentanoate + NADPH + H+ (R05068, EC 1.1.1.86). Catalysed by ketol-acid reductoisomerase: A4V03_13500.
9. (R)-2,3-Dihydroxy-3-methylpentanoate <=> (S)-3-Methyl-2-oxopentanoic acid. (R)-2,3-Dihydroxy-3-methylpentanoate <=> (S)-3-Methyl-2-oxopentanoic acid + H2O (R05070, EC 4.2.1.9). Catalysed by dihydroxy-acid dehydratase: A4V03_13520.
10. (S)-3-Methyl-2-oxopentanoic acid <=> L-Isoleucine. L-Isoleucine + 2-Oxoglutarate <=> (S)-3-Methyl-2-oxopentanoic acid + L-Glutamate (R02199, EC 2.6.1.42). Catalysed by branched-chain amino acid aminotransferase: A4V03_01450.

Reaction sequence 4:
1. 5-Phospho-alpha-D-ribose 1-diphosphate <=> 1-(5-Phospho-D-ribosyl)-ATP. 1-(5-Phospho-D-ribosyl)-ATP + Diphosphate <=> ATP + 5-Phospho-alpha-D-ribose 1-diphosphate (R01071, EC 2.4.2.17). Catalysed by ATP phosphoribosyltransferase: A4V03_05900.
2. 1-(5-Phospho-D-ribosyl)-ATP <=> Phosphoribosyl-AMP. 1-(5-Phospho-D-ribosyl)-ATP + H2O <=> Phosphoribosyl-AMP + Diphosphate (R04035, EC 3.6.1.31). Catalysed by phosphoribosyl-AMP cyclohydrolase / phosphoribosyl-ATP pyrophosphohydrolase: A4V03_11090.
3. Phosphoribosyl-AMP <=> 5-(5-Phospho-D-ribosylaminoformimino)-1-(5-phosphoribosyl)-imidazole-4-carboxamide. Phosphoribosyl-AMP + H2O <=> 5-(5-Phospho-D-ribosylaminoformimino)-1-(5-phosphoribosyl)-imidazole-4-carboxamide (R04037, EC 3.5.4.19). Catalysed by phosphoribosyl-AMP cyclohydrolase / phosphoribosyl-ATP pyrophosphohydrolase: A4V03_11090.
4. 5-(5-Phospho-D-ribosylaminoformimino)-1-(5-phosphoribosyl)-imidazole-4-carboxamide <=> N-(5'-Phospho-D-1'-ribulosylformimino)-5-amino-1-(5''-phospho-D-ribosyl)-4-imidazolecarboxamide (R04640, EC 5.3.1.16). Catalysed by phosphoribosylformimino-5-aminoimidazole carboxamide ribotide isomerase: A4V03_11100.
5. N-(5'-Phospho-D-1'-ribulosylformimino)-5-amino-1-(5''-phospho-D-ribosyl)-4-imidazolecarboxamide <=> D-erythro-1-(Imidazol-4-yl)glycerol 3-phosphate. N-(5'-Phospho-D-1'-ribulosylformimino)-5-amino-1-(5''-phospho-D-ribosyl)-4-imidazolecarboxamide + L-Glutamine <=> D-erythro-1-(Imidazol-4-yl)glycerol 3-phosphate + 1-(5'-Phosphoribosyl)-5-amino-4-imidazolecarboxamide + L-Glutamate (R04558, EC 4.3.2.10). Catalysed by imidazole glycerol-phosphate synthase subunit HisF: A4V03_11095; imidazole glycerol-phosphate synthase subunit HisH: A4V03_11105.
6. D-erythro-1-(Imidazol-4-yl)glycerol 3-phosphate <=> 3-(Imidazol-4-yl)-2-oxopropyl phosphate. D-erythro-1-(Imidazol-4-yl)glycerol 3-phosphate <=> 3-(Imidazol-4-yl)-2-oxopropyl phosphate + H2O (R03457, EC 4.2.1.19). Catalysed by imidazoleglycerol-phosphate dehydratase / histidinol-phosphatase: A4V03_05915.
7. 3-(Imidazol-4-yl)-2-oxopropyl phosphate <=> L-Histidinol phosphate. L-Histidinol phosphate + 2-Oxoglutarate <=> 3-(Imidazol-4-yl)-2-oxopropyl phosphate + L-Glutamate (R03243, EC 2.6.1.9). Catalysed by histidinol-phosphate aminotransferase: A4V03_05910, A4V03_19245.
8. L-Histidinol phosphate <=> L-Histidinol. L-Histidinol phosphate + H2O <=> L-Histidinol + Orthophosphate (R03013, EC 3.1.3.15). Catalysed by imidazoleglycerol-phosphate dehydratase / histidinol-phosphatase: A4V03_05915; histidinol-phosphatase (PHP family): A4V03_11430.
9. L-Histidinol <=> L-Histidinal. L-Histidinol + NAD+ <=> L-Histidinal + NADH + H+ (R03012, EC 1.1.1.23). Catalysed by histidinol dehydrogenase: A4V03_05905.
10. L-Histidinal <=> L-Histidine. L-Histidinal + H2O + NAD+ <=> L-Histidine + NADH + H+ (R01163, EC 1.1.1.23). Catalysed by histidinol dehydrogenase: A4V03_05905.

Reaction sequence 5:
1. alpha-D-Glucose <=> alpha-D-Glucose 6-phosphate. ATP + alpha-D-Glucose <=> ADP + alpha-D-Glucose 6-phosphate (R01786, EC 2.7.1.2). Catalysed by glucokinase: A4V03_04705, A4V03_15525, A4V03_19015.
2. alpha-D-Glucose 6-phosphate <=> D-Fructose 6-phosphate (R13199, EC 5.3.1.9). Catalysed by glucose-6-phosphate isomerase: A4V03_13745.
3. D-Fructose 6-phosphate <=> D-Fructose 1,6-bisphosphate. ATP + D-Fructose 6-phosphate <=> ADP + D-Fructose 1,6-bisphosphate (R00756, EC 2.7.1.11). Catalysed by 6-phosphofructokinase 1: A4V03_13445; ATP-dependent phosphofructokinase / diphosphate-dependent phosphofructokinase: A4V03_19170.
4. D-Fructose 1,6-bisphosphate <=> Glycerone phosphate + D-Glyceraldehyde 3-phosphate (R01068, EC 4.1.2.13). Catalysed by fructose-bisphosphate aldolase, class II: A4V03_12445.
5. Glycerone phosphate <=> D-Glyceraldehyde 3-phosphate. D-Glyceraldehyde 3-phosphate <=> Glycerone phosphate (R01015, EC 5.3.1.1). Catalysed by triosephosphate isomerase (TIM): A4V03_01605.
6. D-Glyceraldehyde 3-phosphate <=> 3-Phospho-D-glyceroyl phosphate. D-Glyceraldehyde 3-phosphate + Orthophosphate + NAD+ <=> 3-Phospho-D-glyceroyl phosphate + NADH + H+ (R01061, EC 1.2.1.12). Catalysed by glyceraldehyde 3-phosphate dehydrogenase (phosphorylating): A4V03_02730.
7. 3-Phospho-D-glyceroyl phosphate <=> 3-Phospho-D-glycerate. ATP + 3-Phospho-D-glycerate <=> ADP + 3-Phospho-D-glyceroyl phosphate (R01512, EC 2.7.2.3). Catalysed by phosphoglycerate kinase: A4V03_12355.
8. 3-Phospho-D-glycerate <=> 2-Phospho-D-glycerate. 2-Phospho-D-glycerate <=> 3-Phospho-D-glycerate (R01518, EC 5.4.2.12). Catalysed by 2,3-bisphosphoglycerate-independent phosphoglycerate mutase: A4V03_19510; 2,3-bisphosphoglycerate-independent phosphoglycerate mutase: A4V03_14605.
9. 2-Phospho-D-glycerate <=> Phosphoenolpyruvate. 2-Phospho-D-glycerate <=> Phosphoenolpyruvate + H2O (R00658, EC 4.2.1.11). Catalysed by enolase 1/2/3: A4V03_04315.
10. Phosphoenolpyruvate <=> Pyruvate. ATP + Pyruvate <=> ADP + Phosphoenolpyruvate (R00200, EC 2.7.1.40). Catalysed by pyruvate kinase: A4V03_17395.

Reaction sequence 6:
1. L-Aspartate <=> 4-Phospho-L-aspartate. ATP + L-Aspartate <=> ADP + 4-Phospho-L-aspartate (R00480, EC 2.7.2.4). Catalysed by aspartate kinase: A4V03_11080; bifunctional aspartokinase / homoserine dehydrogenase 1: A4V03_14610.
2. 4-Phospho-L-aspartate <=> L-Aspartate 4-semialdehyde. L-Aspartate 4-semialdehyde + Orthophosphate + NADP+ <=> 4-Phospho-L-aspartate + NADPH + H+ (R02291, EC 1.2.1.11). Catalysed by aspartate-semialdehyde dehydrogenase: A4V03_00360.
3. L-Aspartate 4-semialdehyde <=> (2S,4S)-4-Hydroxy-2,3,4,5-tetrahydrodipicolinate. L-Aspartate 4-semialdehyde + Pyruvate <=> (2S,4S)-4-Hydroxy-2,3,4,5-tetrahydrodipicolinate + H2O (R10147, EC 4.3.3.7). Catalysed by 4-hydroxy-tetrahydrodipicolinate synthase: A4V03_08440.
4. (2S,4S)-4-Hydroxy-2,3,4,5-tetrahydrodipicolinate <=> 2,3,4,5-Tetrahydrodipicolinate. 2,3,4,5-Tetrahydrodipicolinate + NAD+ + H2O <=> (2S,4S)-4-Hydroxy-2,3,4,5-tetrahydrodipicolinate + NADH + H+ (R04198, EC 1.17.1.8). Catalysed by 4-hydroxy-tetrahydrodipicolinate reductase: A4V03_18865. Alternatively: 2,3,4,5-Tetrahydrodipicolinate + NADP+ + H2O <=> (2S,4S)-4-Hydroxy-2,3,4,5-tetrahydrodipicolinate + NADPH + H+ (R04199, EC 1.17.1.8). Catalysed by 4-hydroxy-tetrahydrodipicolinate reductase: A4V03_18865.
5. 2,3,4,5-Tetrahydrodipicolinate <=> LL-2,6-Diaminoheptanedioate. LL-2,6-Diaminoheptanedioate + 2-Oxoglutarate <=> 2,3,4,5-Tetrahydrodipicolinate + L-Glutamate + H2O (R07613, EC 2.6.1.83). Catalysed by LL-diaminopimelate aminotransferase: A4V03_01635, A4V03_10180.
6. LL-2,6-Diaminoheptanedioate <=> meso-2,6-Diaminoheptanedioate (R02735, EC 5.1.1.7). Catalysed by diaminopimelate epimerase: A4V03_10175.
7. meso-2,6-Diaminoheptanedioate <=> L-Lysine. meso-2,6-Diaminoheptanedioate <=> L-Lysine + CO2 (R00451, EC 4.1.1.20). Catalysed by diaminopimelate decarboxylase: A4V03_11075.

Reaction sequence 7:
1. Oxaloacetate <=> Phosphoenolpyruvate. ATP + Oxaloacetate <=> ADP + Phosphoenolpyruvate + CO2 (R00341, EC 4.1.1.49). Catalysed by phosphoenolpyruvate carboxykinase (ATP): A4V03_16715.
2. Phosphoenolpyruvate <=> 2-Phospho-D-glycerate. Reaction R00658 (A4V03_04315), as in step 9 of reaction sequence 5.
3. 2-Phospho-D-glycerate <=> 3-Phospho-D-glycerate. Reaction R01518 (A4V03_19510, A4V03_14605), as in step 8 of reaction sequence 5.
4. 3-Phospho-D-glycerate <=> 3-Phospho-D-glyceroyl phosphate. Reaction R01512 (A4V03_12355), as in step 7 of reaction sequence 5.
5. 3-Phospho-D-glyceroyl phosphate <=> D-Glyceraldehyde 3-phosphate. Reaction R01061 (A4V03_02730), as in step 6 of reaction sequence 5.
6. D-Glyceraldehyde 3-phosphate <=> Glycerone phosphate. Reaction R01015 (A4V03_01605), as in step 5 of reaction sequence 5.
7. Glycerone phosphate + D-Glyceraldehyde 3-phosphate <=> D-Fructose 1,6-bisphosphate. Reaction R01068 (A4V03_12445), as in step 4 of reaction sequence 5.
8. D-Fructose 1,6-bisphosphate <=> D-Fructose 6-phosphate. D-Fructose 1,6-bisphosphate + H2O <=> D-Fructose 6-phosphate + Orthophosphate (R00762, EC 3.1.3.11). Catalysed by fructose-1,6-bisphosphatase III: A4V03_06995.

Reaction sequence 8:
1. GTP <=> Formamidopyrimidine nucleoside triphosphate. Reaction R00428 (A4V03_01615), as in step 1 of reaction sequence 2.
2. Formamidopyrimidine nucleoside triphosphate <=> 2,5-Diaminopyrimidine nucleoside triphosphate. Reaction R05046 (A4V03_01615), as in step 2 of reaction sequence 2.
3. 2,5-Diaminopyrimidine nucleoside triphosphate <=> 2,5-Diamino-6-(5'-triphosphoryl-3',4'-trihydroxy-2'-oxopentyl)-amino-4-oxopyrimidine. Reaction R05048 (A4V03_01615), as in step 3 of reaction sequence 2.
4. 2,5-Diamino-6-(5'-triphosphoryl-3',4'-trihydroxy-2'-oxopentyl)-amino-4-oxopyrimidine <=> 7,8-Dihydroneopterin 3'-triphosphate. Reaction R04639 (A4V03_01615), as in step 4 of reaction sequence 2.
5. 7,8-Dihydroneopterin 3'-triphosphate <=> 6-Carboxy-5,6,7,8-tetrahydropterin. 7,8-Dihydroneopterin 3'-triphosphate + H2O <=> 6-Carboxy-5,6,7,8-tetrahydropterin + Acetaldehyde + Triphosphate (R09959, EC 4.1.2.50). Catalysed by 6-pyruvoyltetrahydropterin/6-carboxytetrahydropterin synthase: A4V03_03400.
6. 6-Carboxy-5,6,7,8-tetrahydropterin <=> 7-Carboxy-7-carbaguanine. 6-Carboxy-5,6,7,8-tetrahydropterin <=> 7-Carboxy-7-carbaguanine + Ammonia (R10002, EC 4.3.99.3). Catalysed by 7-carboxy-7-deazaguanine synthase: A4V03_03405.
7. 7-Carboxy-7-carbaguanine <=> 7-Cyano-7-carbaguanine. 2 ATP + Ammonia + 7-Carboxy-7-carbaguanine <=> 2 AMP + 2 Diphosphate + 7-Cyano-7-carbaguanine (R09978, EC 6.3.4.20). Catalysed by 7-cyano-7-deazaguanine synthase: A4V03_11695.
8. 7-Cyano-7-carbaguanine <=> 7-Aminomethyl-7-carbaguanine. 7-Aminomethyl-7-carbaguanine + 2 NADP+ <=> 7-Cyano-7-carbaguanine + 2 NADPH + 2 H+ (R07605, EC 1.7.1.13). Catalysed by 7-cyano-7-deazaguanine reductase: A4V03_11690.

Reaction sequence 9:
1. Oxaloacetate + Acetyl-CoA <=> Citrate. Citrate + CoA <=> Acetyl-CoA + H2O + Oxaloacetate (R00351, EC 2.3.3.5). Catalysed by 2-methylcitrate synthase: A4V03_13480.
2. Citrate <=> Isocitrate. Citrate <=> cis-Aconitate + H2O (R01325, EC 4.2.1.3). Catalysed by aconitate hydratase A / 2-methylisocitrate dehydratase: A4V03_13490. Then: Isocitrate <=> cis-Aconitate + H2O (R01900, EC 4.2.1.3). Catalysed by aconitate hydratase A / 2-methylisocitrate dehydratase: A4V03_13490. Alternatively: Citrate <=> Isocitrate (R01324, EC 4.2.1.3). Catalysed by aconitate hydratase A / 2-methylisocitrate dehydratase: A4V03_13490.
3. Isocitrate <=> 2-Oxoglutarate. Isocitrate + NADP+ <=> Oxalosuccinate + NADPH + H+ (R01899, EC 1.1.1.42). Catalysed by isocitrate dehydrogenase: A4V03_13485. Then: Oxalosuccinate <=> 2-Oxoglutarate + CO2 (R00268, EC 1.1.1.42). Catalysed by isocitrate dehydrogenase: A4V03_13485. Alternatively: Isocitrate + NADP+ <=> 2-Oxoglutarate + CO2 + NADPH + H+ (R00267, EC 1.1.1.42). Catalysed by isocitrate dehydrogenase: A4V03_13485.

Reaction sequence 10:
1. Chorismate <=> Anthranilate. Chorismate + Ammonia <=> Anthranilate + Pyruvate + H2O (R00985, EC 4.1.3.27). Catalysed by anthranilate synthase component I: A4V03_10220; anthranilate synthase component II: A4V03_10225. Alternatively: Chorismate + L-Glutamine <=> Anthranilate + Pyruvate + L-Glutamate (R00986, EC 4.1.3.27). Catalysed by anthranilate synthase component I: A4V03_10220; anthranilate synthase component II: A4V03_10225.
2. Anthranilate <=> N-(5-Phospho-D-ribosyl)anthranilate. N-(5-Phospho-D-ribosyl)anthranilate + Diphosphate <=> Anthranilate + 5-Phospho-alpha-D-ribose 1-diphosphate (R01073, EC 2.4.2.18). Catalysed by anthranilate phosphoribosyltransferase: A4V03_10230.
3. N-(5-Phospho-D-ribosyl)anthranilate <=> 1-(2-Carboxyphenylamino)-1-deoxy-D-ribulose 5-phosphate (R03509, EC 5.3.1.24). Catalysed by phosphoribosylanthranilate isomerase: A4V03_10240.
4. 1-(2-Carboxyphenylamino)-1-deoxy-D-ribulose 5-phosphate <=> Indoleglycerol phosphate. 1-(2-Carboxyphenylamino)-1-deoxy-D-ribulose 5-phosphate <=> Indoleglycerol phosphate + CO2 + H2O (R03508, EC 4.1.1.48). Catalysed by indole-3-glycerol phosphate synthase: A4V03_10235.
5. Indoleglycerol phosphate <=> L-Tryptophan. L-Serine + Indoleglycerol phosphate <=> L-Tryptophan + D-Glyceraldehyde 3-phosphate + H2O (R02722, EC 4.2.1.20). Catalysed by tryptophan synthase alpha chain: A4V03_10245; tryptophan synthase beta chain: A4V03_10215; tryptophan synthase beta chain: A4V03_04755.

Reaction sequence 11:
1. beta-D-Glucose 6-phosphate <=> D-Glucono-1,5-lactone 6-phosphate. beta-D-Glucose 6-phosphate + NADP+ <=> D-Glucono-1,5-lactone 6-phosphate + NADPH + H+ (R02736, EC 1.1.1.363, 1.1.1.49). Catalysed by glucose-6-phosphate 1-dehydrogenase: A4V03_07030. Alternatively: beta-D-Glucose 6-phosphate + NAD+ <=> D-Glucono-1,5-lactone 6-phosphate + NADH + H+ (R10907, EC 1.1.1.363). Catalysed by glucose-6-phosphate 1-dehydrogenase: A4V03_07030.
2. D-Glucono-1,5-lactone 6-phosphate <=> 6-Phospho-D-gluconate. D-Glucono-1,5-lactone 6-phosphate + H2O <=> 6-Phospho-D-gluconate (R02035, EC 3.1.1.31). Catalysed by 6-phosphogluconolactonase: A4V03_07035.
3. 6-Phospho-D-gluconate <=> D-Ribulose 5-phosphate. 6-Phospho-D-gluconate + NADP+ <=> D-Ribulose 5-phosphate + CO2 + NADPH + H+ (R01528, EC 1.1.1.44). Catalysed by 6-phosphogluconate dehydrogenase: A4V03_07025. Alternatively: 6-Phospho-D-gluconate + NAD+ <=> D-Ribulose 5-phosphate + CO2 + NADH + H+ (R10221, EC 1.1.1.343). Catalysed by 6-phosphogluconate dehydrogenase: A4V03_07025.

Reaction sequence 12:
1. L-Aspartate <=> Iminoaspartate. L-Aspartate + Oxygen <=> Iminoaspartate + Hydrogen peroxide (R00481, EC 1.4.3.16). Catalysed by L-aspartate oxidase: A4V03_18315.
2. Iminoaspartate <=> Quinolinate. Quinolinate + 2 H2O + Orthophosphate <=> Iminoaspartate + Glycerone phosphate (R04292, EC 2.5.1.72). Catalysed by quinolinate synthase: A4V03_18175.
3. Quinolinate <=> Nicotinate D-ribonucleotide. Nicotinate D-ribonucleotide + Diphosphate + CO2 <=> Quinolinate + 5-Phospho-alpha-D-ribose 1-diphosphate (R03348, EC 2.4.2.19). Catalysed by nicotinate-nucleotide pyrophosphorylase (carboxylating): A4V03_11675.
4. Nicotinate D-ribonucleotide <=> Deamino-NAD+. ATP + Nicotinate D-ribonucleotide <=> Diphosphate + Deamino-NAD+ (R03005, EC 2.7.7.18). Catalysed by nicotinate-nucleotide adenylyltransferase: A4V03_13040.
5. Deamino-NAD+ <=> NAD+. ATP + Deamino-NAD+ + L-Glutamine + H2O <=> AMP + Diphosphate + NAD+ + L-Glutamate (R00257, EC 6.3.5.1). Catalysed by NAD+ synthase (glutamine-hydrolysing): A4V03_05925.

Reaction sequence 13:
1. L-Valine <=> 3-Methyl-2-oxobutanoic acid. Reaction R01214 (A4V03_01450), as in step 5 of reaction sequence 3.
2. 3-Methyl-2-oxobutanoic acid <=> 2-Dehydropantoate. 5,10-Methylenetetrahydrofolate + 3-Methyl-2-oxobutanoic acid + H2O <=> Tetrahydrofolate + 2-Dehydropantoate (R01226, EC 2.1.2.11). Catalysed by 3-methyl-2-oxobutanoate hydroxymethyltransferase: A4V03_09255.
3. 2-Dehydropantoate <=> (R)-Pantoate. (R)-Pantoate + NADP+ <=> 2-Dehydropantoate + NADPH + H+ (R02472, EC 1.1.1.169). Catalysed by 2-dehydropantoate 2-reductase: A4V03_18085.
4. New starting compound: L-Aspartate <=> beta-Alanine. L-Aspartate <=> beta-Alanine + CO2 (R00489, EC 4.1.1.11). Catalysed by aspartate 1-decarboxylase: A4V03_02870.
5. (R)-Pantoate + beta-Alanine <=> Pantothenate. ATP + (R)-Pantoate + beta-Alanine <=> AMP + Diphosphate + Pantothenate (R02473, EC 6.3.2.1). Catalysed by pantoate--beta-alanine ligase: A4V03_02865.

Reaction sequence 14:
1. Pantothenate <=> D-4'-Phosphopantothenate. ATP + Pantothenate <=> ADP + D-4'-Phosphopantothenate (R03018, EC 2.7.1.33). Catalysed by type III pantothenate kinase: A4V03_03145.
2. D-4'-Phosphopantothenate <=> (R)-4'-Phosphopantothenoyl-L-cysteine. CTP + D-4'-Phosphopantothenate + L-Cysteine <=> CMP + Diphosphate + (R)-4'-Phosphopantothenoyl-L-cysteine (R04231, EC 6.3.2.5). Catalysed by phosphopantothenoylcysteine decarboxylase / phosphopantothenate---cysteine ligase: A4V03_11010.
3. (R)-4'-Phosphopantothenoyl-L-cysteine <=> Pantetheine 4'-phosphate. (R)-4'-Phosphopantothenoyl-L-cysteine <=> Pantetheine 4'-phosphate + CO2 (R03269, EC 4.1.1.36). Catalysed by phosphopantothenoylcysteine decarboxylase / phosphopantothenate---cysteine ligase: A4V03_11010.
4. Pantetheine 4'-phosphate <=> Dephospho-CoA. ATP + Pantetheine 4'-phosphate <=> Diphosphate + Dephospho-CoA (R03035, EC 2.7.7.3). Catalysed by pantetheine-phosphate adenylyltransferase: A4V03_17765.
5. Dephospho-CoA <=> CoA. ATP + Dephospho-CoA <=> ADP + CoA (R00130, EC 2.7.1.24). Catalysed by dephospho-CoA kinase: A4V03_04410.

Reaction sequence 15:
1. Pimeloyl-[acyl-carrier protein] <=> 8-Amino-7-oxononanoate. Pimeloyl-[acyl-carrier protein] + L-Alanine <=> 8-Amino-7-oxononanoate + Acyl-carrier protein + CO2 (R10124, EC 2.3.1.47). Catalysed by 8-amino-7-oxononanoate synthase: A4V03_08580, A4V03_11305.
2. New starting compound: Pimeloyl-CoA <=> 8-Amino-7-oxononanoate. Pimeloyl-CoA + L-Alanine <=> 8-Amino-7-oxononanoate + CoA + CO2 (R03210, EC 2.3.1.47). Catalysed by 8-amino-7-oxononanoate synthase: A4V03_08580, A4V03_11305.

This pathway is Metabolic pathways - Bacteroides caecimuris.
KEGG pathway bcae01100
Class: Pathway map
